fatty acid elongation -- saturated in an organism or community that the file does not name
Subsystem of A_muciniphila_BAA835 (cumbof/muODE), a genome-scale metabolic model of an organism or community that the file does not name. It holds 88 reactions and 4 genes.

- H+ + NADH + (2E)-Dodecenoyl-[acp] => NAD + Dodecanoyl-ACP in the cytosol. Dodecanoyl-[acyl-carrier protein]:malonyl-CoA C-acyltransferase(decarboxylating, oxoacyl- and enoyl-reducing) (EC 1.3.1.9), encoded by NC_010655_1_1645. KEGG R04724; MetaNetX MNXR109080.
- H+ + Dodecanoyl-ACP + Malonyl-acyl-carrierprotein- => CO2 + 3-oxotetradecanoyl-acp + ACP in the cytosol. dodecanoyl-[acyl-carrier-protein]:malonyl-[acyl-carrier-protein] C-acyltransferase (decarboxylating) (EC 2.3.1.179, 2.3.1.41), encoded by NC_010655_1_1329 or NC_010655_1_635. KEGG R04726; MetaNetX MNXR109082.
- NADP + HMA <=> H+ + NADPH + 3-oxotetradecanoyl-acp in the cytosol. (3R)-3-Hydroxytetradecanoyl-[acyl-carrier-protein]:NADP+ oxidoreductase (EC 1.1.1.100), no gene assigned. KEGG R04566; MetaNetX MNXR94944.
- (R)-3-Hydroxybutanoyl-[acyl-carrier protein] => H2O + But-2-enoyl-[acyl-carrier protein] in the cytosol. (3R)-3-Hydroxybutanoyl-[acyl-carrier-protein] hydro-lyase (EC 4.2.1.59), encoded by NC_010655_1_1928. KEGG R04428; MetaNetX MNXR94886.
- H+ + NADH + But-2-enoyl-[acyl-carrier protein] => NAD + Butyryl-ACP in the cytosol. Butyryl-[acyl-carrier protein]:malonyl-CoA C-acyltransferase(decarboxylating, oxoacyl- and enoyl-reducing) (EC 1.3.1.9), encoded by NC_010655_1_1645. KEGG R04429; MetaNetX MNXR108883.
- H+ + Butyryl-ACP + Malonyl-acyl-carrierprotein- => CO2 + 3-Oxohexanoyl-[acp] + ACP in the cytosol. butyryl-[acyl-carrier protein]:malonyl-[acyl-carrier-protein] C-acyltransferase (decarboxylating) (EC 2.3.1.179, 2.3.1.41), encoded by NC_010655_1_1329 or NC_010655_1_635. KEGG R04952; MetaNetX MNXR109245.
- NADP + D-3-Hydroxyhexanoyl-[acp] <=> H+ + NADPH + 3-Oxohexanoyl-[acp] in the cytosol. (3R)-3-Hydroxyhexanoyl-[acyl-carrier-protein]:NADP+ oxidoreductase (EC 1.1.1.100), no gene assigned. KEGG R04953; MetaNetX MNXR94952.
- H+ + NADPH + But-2-enoyl-[acyl-carrier protein] => NADP + Butyryl-ACP in the cytosol. Butyryl-[acyl-carrier protein]:malonyl-CoA C-acyltransferase(decarboxylating, oxoacyl- and enoyl-reducing and thioester-hydrolysing) (EC 1.3.1.10, 1.3.1.104, 1.3.1.39), encoded by NC_010655_1_1645. KEGG R04430; MetaNetX MNXR108884.
- (R)-3-Hydroxyacyl-[acyl-carrier protein] <=> H2O + But-2-enoyl-[acyl-carrier protein] in the cytosol. 3-hydroxyacyl-[acyl-carrier-protein] dehydratase (n-C4:0) (EC 4.2.1.59), encoded by NC_010655_1_1928.
- D-3-Hydroxyhexanoyl-[acp] <=> H2O + (2E)-Hexenoyl-[acp] in the cytosol. (3R)-3-Hydroxybutanoyl-[acyl-carrier-protein] hydro-lyase (EC 4.2.1.59), encoded by NC_010655_1_1928. KEGG R04954; MetaNetX MNXR94887.
- H+ + NADH + (2E)-Hexenoyl-[acp] => NAD + Hexanoyl-ACP in the cytosol. Hexanoyl-[acyl-carrier protein]:malonyl-CoA C-acyltransferase(decarboxylating, oxoacyl- and enoyl-reducing) (EC 1.3.1.9), encoded by NC_010655_1_1645. KEGG R04955; MetaNetX MNXR109246.
- H+ + Hexanoyl-ACP + Malonyl-acyl-carrierprotein- => CO2 + 3-oxooctanoyl-acp + ACP in the cytosol. hexanoyl-[acyl-carrier protein]:malonyl-[acyl-carrier-protein] C-acyltransferase (decarboxylating) (EC 2.3.1.179, 2.3.1.41), encoded by NC_010655_1_1329 or NC_010655_1_635. KEGG R04957; MetaNetX MNXR109248.
- NADP + (R)-3-Hydroxyoctanoyl-[acyl-carrier protein] <=> H+ + NADPH + 3-oxooctanoyl-acp in the cytosol. (3R)-3-Hydroxyoctanoyl-[acyl-carrier-protein]:NADP+ oxidoreductase (EC 1.1.1.100), no gene assigned. KEGG R04536; MetaNetX MNXR94953.
- H+ + NADPH + (2E)-Hexenoyl-[acp] => NADP + Hexanoyl-ACP in the cytosol. Hexanoyl-[acyl-carrier protein]:oxoacyl- and enoyl-reducing and thioester-hydrolysing) (EC 1.3.1.10, 1.3.1.104, 1.3.1.39), encoded by NC_010655_1_1645. KEGG R04956; MetaNetX MNXR109247.
- R-3-hydroxypalmitoyl-acyl-carrierprotein- <=> H2O + (2E)-Hexadecenoyl-[acp] in the cytosol. (3R)-3-Hydroxypalmitoyl-[acyl-carrier-protein] hydro-lyase (EC 4.2.1.59), encoded by NC_010655_1_1928. KEGG R04544; MetaNetX MNXR94881.
- H+ + NADH + (2E)-Hexadecenoyl-[acp] => NAD + hexadecanoyl-acp in the cytosol. Hexadecanoyl-[acyl-carrier protein]:malonyl-CoA C-acyltransferase(decarboxylating, oxoacyl- and enoyl-reducing) (EC 1.3.1.9), encoded by NC_010655_1_1645. KEGG R04969; MetaNetX MNXR109258.
- H+ + NADPH + (2E)-Hexadecenoyl-[acp] => NADP + hexadecanoyl-acp in the cytosol. Hexadecanoyl-[acyl-carrier protein:malonyl-CoA C-acyltransferase(decarboxylating, oxoacyl- and enoyl-reducing and thioester-hydrolysing) (EC 1.3.1.10, 1.3.1.104, 1.3.1.39), encoded by NC_010655_1_1645. KEGG R04970; MetaNetX MNXR109259.
- H+ + NADH + (2E)-Hexadecenoyl-[acp] => NAD + Palmitoyl-ACP in the cytosol. trans hexadecenoyl-[acp] reductase (EC 1.3.1.9), encoded by NC_010655_1_1645.
- H+ + Malonyl-acyl-carrierprotein- + Palmitoyl-ACP => CO2 + ACP + 3-Oxooctadecanoyl-[acyl-carrier protein] in the cytosol. 3-oxoacyl-[acyl-carrier-protein] synthase (n-C18:0) (EC 2.3.1.179, 2.3.1.41), encoded by NC_010655_1_1329.
- H+ + NADPH + 3-Oxooctadecanoyl-[acyl-carrier protein] <=> NADP + R-3-Hydroxyoctadecanoyl-acyl-carrierprotein- in the cytosol. 3-oxoacyl-[acyl-carrier-protein] reductase (n-C18:0) (EC 1.1.1.100), no gene assigned.
- R-3-Hydroxyoctadecanoyl-acyl-carrierprotein- => H2O + trans-octadec-2-enoyl-[acyl-carrier protein] in the cytosol. 3-hydroxyacyl-[acyl-carrier-protein] dehydratase (n-C18:0) (EC 4.2.1.59), encoded by NC_010655_1_1928. KEGG R07764; MetaNetX MNXR94883.
- H+ + NADPH + (2E)-Hexadecenoyl-[acp] <=> NADP + Palmitoyl-ACP in the cytosol. trans hexadecenoyl-[acp] reductase (NADPH, B-specific) (EC 1.3.1.10, 1.3.1.104, 1.3.1.39), encoded by NC_010655_1_1645.
- (R)-3-Hydroxyoctanoyl-[acyl-carrier protein] => H2O + (2E)-Octenoyl-[acp] in the cytosol. (3R)-3-Hydroxybutanoyl-[acyl-carrier-protein] hydro-lyase (EC 4.2.1.59), encoded by NC_010655_1_1928. KEGG R04537; MetaNetX MNXR94888.
- H+ + NADH + (2E)-Octenoyl-[acp] => NAD + Octanoyl-ACP in the cytosol. Octanoyl-[acyl-carrier protein]:malonyl-CoA C-acyltransferase(decarboxylating, oxoacyl- and enoyl-reducing) (EC 1.3.1.9), encoded by NC_010655_1_1645. KEGG R04958; MetaNetX MNXR109249.
- H+ + Octanoyl-ACP + Malonyl-acyl-carrierprotein- => CO2 + 3-oxodecanoyl-acp + ACP in the cytosol. Octanoyl-[acyl-carrier protein]:malonyl-[acyl-carrier-protein] C-acyltransferase (decarboxylating) (EC 2.3.1.179, 2.3.1.41), encoded by NC_010655_1_1329 or NC_010655_1_635. KEGG R04960; MetaNetX MNXR109251.
- H+ + NADPH + 3-oxodecanoyl-acp => NADP + (R)-3-Hydroxydecanoyl-[acyl-carrier protein] in the cytosol. (3R)-3-Hydroxydecanoyl-[acyl-carrier-protein]:NADP+ oxidoreductase (EC 1.1.1.100), no gene assigned. KEGG R04534; MetaNetX MNXR94941.
- (R)-3-Hydroxydecanoyl-[acyl-carrier protein] <=> H2O + (2E)-Decenoyl-[acp] in the cytosol. (3R)-3-Hydroxybutanoyl-[acyl-carrier-protein] hydro-lyase (EC 4.2.1.59), encoded by NC_010655_1_1928. KEGG R04535; MetaNetX MNXR94876.
- H+ + NADH + (2E)-Decenoyl-[acp] => NAD + Decanoyl-ACP in the cytosol. Decanoyl-[acyl-carrier protein]:malonyl-CoA C-acyltransferase(decarboxylating, oxoacyl- and enoyl-reducing) (EC 1.3.1.9), encoded by NC_010655_1_1645. KEGG R04961; MetaNetX MNXR109252.
- H+ + Decanoyl-ACP + Malonyl-acyl-carrierprotein- => CO2 + 3-oxododecanoyl-acp + ACP in the cytosol. Decanoyl-[acyl-carrier protein]:malonyl-[acyl-carrier-protein] C-acyltransferase (decarboxylating) (EC 2.3.1.179, 2.3.1.41), encoded by NC_010655_1_1329 or NC_010655_1_635. KEGG R04963; MetaNetX MNXR109254.
- NADP + D-3-Hydroxydodecanoyl-[acp] <=> H+ + NADPH + 3-oxododecanoyl-acp in the cytosol. (3R)-3-Hydroxydodecanoyl-[acyl-carrier-protein]:NADP+ oxidoreductase (EC 1.1.1.100), no gene assigned. KEGG R04964; MetaNetX MNXR94942.
- H+ + NADPH + (2E)-Decenoyl-[acp] => NADP + Decanoyl-ACP in the cytosol. Decanoyl-[acyl-carrier protein]:malonyl-CoA C-acyltransferase(decarboxylating, oxoacyl- and enoyl-reducing and thioester-hydrolysing) (EC 1.3.1.10, 1.3.1.104, 1.3.1.39), encoded by NC_010655_1_1645. KEGG R04962; MetaNetX MNXR109253.
- H+ + NADPH + (2E)-Octenoyl-[acp] => NADP + Octanoyl-ACP in the cytosol. Octanoyl-[acyl-carrier protein]:malonyl-CoA C-acyltransferase(decarboxylating, oxoacyl- and enoyl-reducing and thioester-hydrolysing) (EC 1.3.1.10, 1.3.1.104, 1.3.1.39), encoded by NC_010655_1_1645. KEGG R04959; MetaNetX MNXR109250.
- HMA <=> H2O + (2E)-Tetradecenoyl-[acp] in the cytosol. (3R)-3-Hydroxypalmitoyl-[acyl-carrier-protein] hydro-lyase (EC 4.2.1.59), encoded by NC_010655_1_1928. KEGG R04568; MetaNetX MNXR94879.
- H+ + NADH + (2E)-Tetradecenoyl-[acp] => NAD + Myristoyl-ACP in the cytosol. Tetradecanoyl-[acyl-carrier protein]:malonyl-CoA C-acyltransferase(decarboxylating, oxoacyl- and enoyl-reducing) (EC 1.3.1.9), encoded by NC_010655_1_1645. KEGG R04966; MetaNetX MNXR109255.
- H+ + Myristoyl-ACP + Malonyl-acyl-carrierprotein- => CO2 + 3-oxohexadecanoyl-acp + ACP in the cytosol. Tetradecanoyl-[acyl-carrier protein]:malonyl-[acyl-carrier-protein] C-acyltransferase (decarboxylating) (EC 2.3.1.179, 2.3.1.41), encoded by NC_010655_1_1329 or NC_010655_1_635. KEGG R04968; MetaNetX MNXR109257.
- NADP + R-3-hydroxypalmitoyl-acyl-carrierprotein- <=> H+ + NADPH + 3-oxohexadecanoyl-acp in the cytosol. (3R)-3-Hydroxypalmitoyl-[acyl-carrier-protein]:NADP+ oxidoreductase (EC 1.1.1.100), no gene assigned. KEGG R04543; MetaNetX MNXR94946.
- H+ + NADPH + (2E)-Tetradecenoyl-[acp] => NADP + Myristoyl-ACP in the cytosol. Tetradecanoyl-[acyl-carrier protein]:malonyl-CoA C-acyltransferase(decarboxylating, oxoacyl- and enoyl-reducing and thioester-hydrolysing) (EC 1.3.1.10, 1.3.1.104, 1.3.1.39), encoded by NC_010655_1_1645. KEGG R04967; MetaNetX MNXR109256.
- NADP + (R)-3-Hydroxybutanoyl-[acyl-carrier protein] <=> H+ + NADPH + Acetoacetyl-ACP in the cytosol. (3R)-3-Hydroxybutanoyl-[acyl-carrier protein]:NADP+ oxidoreductase (EC 1.1.1.100), no gene assigned. KEGG R04533; MetaNetX MNXR94951.
- H+ + Malonyl-acyl-carrierprotein- + Acetyl-ACP => CO2 + Acetoacetyl-ACP + ACP in the cytosol. Acyl-[acyl-carrier-protein]:malonyl-[acyl-carrier-protein] C-acyltransferase (decarboxylating) (EC 2.3.1.179, 2.3.1.41), encoded by NC_010655_1_1329 or NC_010655_1_635. KEGG R04355; MetaNetX MNXR100912.
- H+ + NADPH + (2E)-Dodecenoyl-[acp] => NADP + Dodecanoyl-ACP in the cytosol. Dodecanoyl-[acyl-carrier protein]: malonyl-CoA C-acyltransferase(decarboxylating, oxoacyl- and enoyl-reducing and thioester-hydrolysing) (EC 1.3.1.10, 1.3.1.104, 1.3.1.39), encoded by NC_010655_1_1645. KEGG R04725; MetaNetX MNXR109081.
- H+ + NADPH + 4-methyl-3-oxo-hexanoyl-ACP <=> NADP + 4-methyl-3-hydroxy-hexanoyl-ACP in the cytosol. 4-methyl-3-oxo-hexanoyl-ACP:NADP+ oxidoreductase (EC 1.1.1.100), no gene assigned.
- H+ + NADPH + 6-methyl-3-oxo-octanoyl-ACP <=> NADP + 6-methyl-3-hydroxy-octanoyl-ACP in the cytosol. 6-methyl-3-oxo-octanoyl-ACP:NADP+ oxidoreductase (EC 1.1.1.100), no gene assigned.
- H+ + NADPH + 8-methyl-3-oxo-decanoyl-ACP <=> NADP + 8-methyl-3-hydroxy-decanoyl-ACP in the cytosol. 8-methyl-3-oxo-decanoyl-ACP:NADP+ oxidoreductase (EC 1.1.1.100), no gene assigned.
- H+ + NADPH + 10-methyl-3-oxo-dodecanoyl-ACP <=> NADP + 10-methyl-3-hydroxy-dodecanoyl-ACP in the cytosol. 10-methyl-3-oxo-dodecanoyl-ACP:NADP+ oxidoreductase (EC 1.1.1.100), no gene assigned.
- H+ + NADPH + 12-methyl-3-oxo-tetra-decanoyl-ACP <=> NADP + 12-methyl-3-hydroxy-tetra-decanoyl-ACP in the cytosol. 12-methyl-3-oxo-tetra-decanoyl-ACP:NADP+ oxidoreductase (EC 1.1.1.100), no gene assigned.
- H+ + NADPH + 14-methyl-3-oxo-hexa-decanoyl-ACP <=> NADP + 14-methyl-3-hydroxy-hexa-decanoyl-ACP in the cytosol. 14-methyl-3-oxo-hexa-decanoyl-ACP:NADP+ oxidoreductase (EC 1.1.1.100), no gene assigned.
- H+ + NADPH + 5-methyl-3-oxo-hexanoyl-ACP <=> NADP + 5-methyl-3-hydroxy-hexanoyl-ACP in the cytosol. 5-methyl-3-oxo-hexanoyl-ACP:NADP+ oxidoreductase (EC 1.1.1.100), no gene assigned.
- H+ + NADPH + 7-methyl-3-oxo-octanoyl-ACP <=> NADP + 7-methyl-3-hydroxy-octanoyl-ACP in the cytosol. 7-methyl-3-oxo-octanoyl-ACP:NADP+ oxidoreductase (EC 1.1.1.100), no gene assigned.
- H+ + NADPH + 9-methyl-3-oxo-decanoyl-ACP <=> NADP + 9-methyl-3-hydroxy-decanoyl-ACP in the cytosol. 9-methyl-3-oxo-decanoyl-ACP:NADP+ oxidoreductase (EC 1.1.1.100), no gene assigned.
- H+ + NADPH + 11-methyl-3-oxo-dodecanoyl-ACP <=> NADP + 11-methyl-3-hydroxy-dodecanoyl-ACP in the cytosol. 11-methyl-3-oxo-dodecanoyl-ACP:NADP+ oxidoreductase (EC 1.1.1.100), no gene assigned.
- H+ + NADPH + 13-methyl-3-oxo-tetra-decanoyl-ACP <=> NADP + 13-methyl-3-hydroxy-tetra-decanoyl-ACP in the cytosol. 13-methyl-3-oxo-tetra-decanoyl-ACP:NADP+ oxidoreductase (EC 1.1.1.100), no gene assigned.
- H+ + NADPH + 15-methyl-3-oxo-hexa-decanoyl-ACP <=> NADP + 15-methyl-3-hydroxy-hexa-decanoyl-ACP in the cytosol. 15-methyl-3-oxo-hexa-decanoyl-ACP:NADP+ oxidoreductase (EC 1.1.1.100), no gene assigned.
- H+ + NADPH + 4-methyl-3-oxo-pentanoyl-ACP <=> NADP + 4-methyl-3-hydroxy-pentanoyl-ACP in the cytosol. 4-methyl-3-oxo-pentanoyl-ACP:NADP+ oxidoreductase (EC 1.1.1.100), no gene assigned.
- H+ + NADPH + 6-methyl-3-oxo-heptanoyl-ACP <=> NADP + 6-methyl-3-hydroxy-heptanoyl-ACP in the cytosol. 6-methyl-3-oxo-heptanoyl-ACP:NADP+ oxidoreductase (EC 1.1.1.100), no gene assigned.
- H+ + NADPH + 8-methyl-3-oxo-nonanoyl-ACP <=> NADP + 8-methyl-3-hydroxy-nonanoyl-ACP in the cytosol. 8-methyl-3-oxo-nonanoyl-ACP:NADP+ oxidoreductase (EC 1.1.1.100), no gene assigned.
- H+ + NADPH + 10-methyl-3-oxo-undecanoyl-ACP <=> NADP + 10-methyl-3-hydroxy-undecanoyl-ACP in the cytosol. 10-methyl-3-oxo-undecanoyl-ACP:NADP+ oxidoreductase (EC 1.1.1.100), no gene assigned.
- H+ + NADPH + 12-methyl-3-oxo-tridecanoyl-ACP <=> NADP + 12-methyl-3-hydroxy-tridecanoyl-ACP in the cytosol. 12-methyl-3-oxo-tridecanoyl-ACP:NADP+ oxidoreductase (EC 1.1.1.100), no gene assigned.
- H+ + NADPH + 14-methyl-3-oxo-pentadecanoyl-ACP <=> NADP + 14-methyl-3-hydroxy-pentadecanoyl-ACP in the cytosol. 14-methyl-3-oxo-pentadecanoyl-ACP:NADP+ oxidoreductase (EC 1.1.1.100), no gene assigned.
- H+ + NADPH + 3-Oxooctodecanoyl-ACP <=> NADP + 3-Hydroxyoctodecanoyl-ACP in the cytosol. 3-Hydroxyoctodecanoyl-ACP:NADP+ oxidoreductase (EC 1.1.1.100), no gene assigned.
- H+ + NADH + trans-2,3-Dehydroacyl-[acyl-carrier protein] => NAD + Acyl-[acyl-carrier protein] in the cytosol. acyl-[acyl-carrier-protein]:NAD+ oxidoreductase (EC 1.3.1.9), encoded by NC_010655_1_1645. KEGG R01403; MetaNetX MNXR106970.
- H+ + NADPH + trans-2,3-Dehydroacyl-[acyl-carrier protein] => NADP + Acyl-[acyl-carrier protein] in the cytosol. Acyl-[acyl-carrier protein]:NADP+ oxidoreductase (A-specific) (EC 1.3.1.10, 1.3.1.104, 1.3.1.39), encoded by NC_010655_1_1645. KEGG R01404; MetaNetX MNXR106971.
- R-3-hydroxypalmitoyl-acyl-carrierprotein- <=> H2O + 2-Hexadecenoyl-[acyl-carrier protein] in the cytosol. (3R)-3-Hydroxypalmitoyl-[acyl-carrier protein] hydro-lyase (EC 4.2.1.59), encoded by NC_010655_1_1928.
- H+ + NADH + (2E)-Octadecenoyl-[acp] => NAD + Stearoyl-[acyl-carrier protein] in the cytosol. rxn07579 (EC 1.3.1.9), encoded by NC_010655_1_1645. KEGG R07765; MetaNetX MNXR111353.
- H+ + Malonyl-acyl-carrierprotein- + cis-dec-3-enoyl-[acyl-carrier protein] => CO2 + ACP + 3-oxo-cis-dodec-5-enoyl-[acyl-carrier protein] in the cytosol. 3-oxoacyl-[acyl-carrier-protein] synthase (n-C12:1) (EC 2.3.1.179, 2.3.1.41), encoded by NC_010655_1_1329.
- H+ + NADPH + 3-oxo-cis-dodec-5-enoyl-[acyl-carrier protein] <=> NADP + (R)-3-hydroxy-cis-dodec-5-enoyl-[acyl-carrier protein] in the cytosol. 3-oxoacyl-[acyl-carrier-protein] reductase (n-C12:1) (EC 1.1.1.100), no gene assigned.
- (R)-3-hydroxy-cis-dodec-5-enoyl-[acyl-carrier protein] => H2O + trans-3-cis-5-dodecenoyl-[acyl-carrier protein] in the cytosol. 3-hydroxyacyl-[acyl-carrier-protein] dehydratase (n-C12:1) (EC 4.2.1.59), encoded by NC_010655_1_1928.
- H+ + NADH + trans-3-cis-5-dodecenoyl-[acyl-carrier protein] <=> NAD + cis-dodec-5-enoyl-[acyl-carrier protein] in the cytosol. enoyl-[acyl-carrier-protein] reductase (NADH) (n-C12:1) (EC 1.3.1.9), encoded by NC_010655_1_1645.
- H+ + Malonyl-acyl-carrierprotein- + cis-dodec-5-enoyl-[acyl-carrier protein] => CO2 + ACP + 3-oxo-cis-myristol-7-eoyl-[acyl-carrier protein] in the cytosol. 3-oxoacyl-[acyl-carrier-protein] synthase (n-C14:1) (EC 2.3.1.179, 2.3.1.41), encoded by NC_010655_1_1329.
- H+ + NADPH + 3-oxo-cis-myristol-7-eoyl-[acyl-carrier protein] <=> NADP + (R)-3-hydroxy-cis-myristol-7-eoyl-[acyl-carrier protein] in the cytosol. 3-oxoacyl-[acyl-carrier-protein] reductase (n-C14:1) (EC 1.1.1.100), no gene assigned.
- (R)-3-hydroxy-cis-myristol-7-eoyl-[acyl-carrier protein] => H2O + trans-3-cis-7-myristoleoyl-[acyl-carrier protein] in the cytosol. 3-hydroxyacyl-[acyl-carrier-protein] dehydratase (n-C14:1) (EC 4.2.1.59), encoded by NC_010655_1_1928.
- H+ + NADH + trans-3-cis-7-myristoleoyl-[acyl-carrier protein] <=> NAD + Tetradecenoyl-ACP in the cytosol. enoyl-[acyl-carrier-protein] reductase (NADH) (n-C14:1) (EC 1.3.1.9), encoded by NC_010655_1_1645.
- H+ + Malonyl-acyl-carrierprotein- + Tetradecenoyl-ACP => CO2 + ACP + 3-oxo-cis-palm-9-eoyl-[acyl-carrier protein] in the cytosol. 3-oxoacyl-[acyl-carrier-protein] synthase (n-C16:1) (EC 2.3.1.179, 2.3.1.41), encoded by NC_010655_1_1329.
- H+ + NADPH + 3-oxo-cis-palm-9-eoyl-[acyl-carrier protein] <=> NADP + (R)-3-hydroxy-cis-palm-9-eoyl-[acyl-carrier protein] in the cytosol. 3-oxoacyl-[acyl-carrier-protein] reductase (n-C16:1) (EC 1.1.1.100), no gene assigned.
- (R)-3-hydroxy-cis-palm-9-eoyl-[acyl-carrier protein] => H2O + trans-3-cis-9-palmitoleoyl-[acyl-carrier protein] in the cytosol. 3-hydroxyacyl-[acyl-carrier-protein] dehydratase (n-C16:1) (EC 4.2.1.59), encoded by NC_010655_1_1928.
- H+ + NADH + trans-3-cis-9-palmitoleoyl-[acyl-carrier protein] <=> NAD + Hexadecenoyl-ACP in the cytosol. enoyl-[acyl-carrier-protein] reductase (NADH) (n-C16:1) (EC 1.3.1.9), encoded by NC_010655_1_1645.
- H+ + Malonyl-acyl-carrierprotein- + Hexadecenoyl-ACP => CO2 + ACP + 3-oxo-cis-vacc-11-enoyl-[acyl-carrier protein] in the cytosol. 3-oxoacyl-[acyl-carrier-protein] synthase (n-C18:1) (EC 2.3.1.179, 2.3.1.41), encoded by NC_010655_1_1329.
- H+ + NADPH + 3-oxo-cis-vacc-11-enoyl-[acyl-carrier protein] <=> NADP + (R)-3-hydroxy-cis-vacc-11-enoyl-[acyl-carrier protein] in the cytosol. 3-oxoacyl-[acyl-carrier-protein] reductase (n-C18:1) (EC 1.1.1.100), no gene assigned.
- (R)-3-hydroxy-cis-vacc-11-enoyl-[acyl-carrier protein] => H2O + trans-3-cis-11-vacceoyl-[acyl-carrier protein] in the cytosol. 3-hydroxyacyl-[acyl-carrier-protein] dehydratase (n-C18:1) (EC 4.2.1.59), encoded by NC_010655_1_1928.
- H+ + NADH + trans-3-cis-11-vacceoyl-[acyl-carrier protein] <=> NAD + Octadecenoyl-ACP in the cytosol. enoyl-[acyl-carrier-protein] reductase (NADH) (n-C18:1) (EC 1.3.1.9), encoded by NC_010655_1_1645.
- H+ + NADPH + trans-3-cis-11-vacceoyl-[acyl-carrier protein] <=> NADP + Octadecenoyl-ACP in the cytosol. enoyl-[acyl-carrier-protein] reductase (NADPH) (n-C18:1) (EC 1.3.1.10, 1.3.1.104, 1.3.1.39), encoded by NC_010655_1_1645.
- H+ + NADPH + trans-3-cis-9-palmitoleoyl-[acyl-carrier protein] <=> NADP + Hexadecenoyl-ACP in the cytosol. enoyl-[acyl-carrier-protein] reductase (NADPH) (n-C16:1) (EC 1.3.1.10, 1.3.1.104, 1.3.1.39), encoded by NC_010655_1_1645.
- H+ + NADPH + trans-3-cis-7-myristoleoyl-[acyl-carrier protein] <=> NADP + Tetradecenoyl-ACP in the cytosol. enoyl-[acyl-carrier-protein] reductase (NADPH) (n-C14:1) (EC 1.3.1.10, 1.3.1.104, 1.3.1.39), encoded by NC_010655_1_1645.
- H+ + NADPH + trans-3-cis-5-dodecenoyl-[acyl-carrier protein] <=> NADP + cis-dodec-5-enoyl-[acyl-carrier protein] in the cytosol. enoyl-[acyl-carrier-protein] reductase (NADPH) (n-C12:1) (EC 1.3.1.10, 1.3.1.104, 1.3.1.39), encoded by NC_010655_1_1645.
- 12 H+ + 8 NADPH + 4 Malonyl-acyl-carrierprotein- + Iso-C6:0 ACP => 4 H2O + 4 CO2 + 8 NADP + 4 ACP + Iso-C14:0 ACP in the cytosol. b-ketoacyl synthetase (Iso-C14:0) (EC 2.3.1.179, 2.3.1.41), encoded by NC_010655_1_1329.
- 12 H+ + 8 NADPH + 4 Malonyl-acyl-carrierprotein- + Iso-C7:0 ACP => 4 H2O + 4 CO2 + 8 NADP + 4 ACP + iso-C15:0 ACP in the cytosol. b-ketoacyl synthetase (Iso-C15:0) (EC 2.3.1.179, 2.3.1.41), encoded by NC_010655_1_1329.
- 15 H+ + 10 NADPH + 5 Malonyl-acyl-carrierprotein- + Fatty Acid (n-C5:0 ACP) => 5 H2O + 5 CO2 + 10 NADP + 5 ACP + pentadecanoyl-ACP (n-C15:0ACP) in the cytosol. b-ketoacyl synthetase (C15:0) (EC 2.3.1.179, 2.3.1.41), encoded by NC_010655_1_1329.
- 15 H+ + 10 NADPH + 5 Malonyl-acyl-carrierprotein- + Iso-C6:0 ACP => 5 H2O + 5 CO2 + 10 NADP + 5 ACP + Iso-C16:0 ACP in the cytosol. b-ketoacyl synthetase (Iso-C16:0) (EC 2.3.1.179, 2.3.1.41), encoded by NC_010655_1_1329.
- 18 H+ + 12 NADPH + 6 Malonyl-acyl-carrierprotein- + Fatty Acid (n-C5:0 ACP) => 6 H2O + 6 CO2 + 12 NADP + 6 ACP + heptadecanoyl-ACP (n-C17:0ACP) in the cytosol. b-ketoacyl synthetase (C17:0) (EC 2.3.1.179, 2.3.1.41), encoded by NC_010655_1_1329.